# Metabolic pathways - Serratia sp. FS14 (part 5 of 10)
KEGG pathway serf01100
Organism: Serratia sp. FS14 (Prokaryotes > Bacteria > Enterobacteria > Serratia)
The steps and any description are KEGG's general ones. This genome's genes are matched to them by orthology.

Pyruvate oxidation, pyruvate => acetyl-CoA (module M00307, complete in this genome)
1. Pyruvate + Thiamin diphosphate => 2-(alpha-Hydroxyethyl)thiamine diphosphate. Pyruvate + Thiamin diphosphate <=> 2-(alpha-Hydroxyethyl)thiamine diphosphate + CO2 (R00014, EC 1.2.4.1, 2.2.1.6). Catalysed by pyruvate dehydrogenase E1 component: aceE (L085_07925), L085_13645; acetolactate synthase I/II/III large subunit: L085_00585, L085_00655, L085_03740, L085_08175, L085_10960; acetolactate synthase I/III small subunit: ilvH, L085_00660; acetolactate synthase II small subunit: ilvM.
2. 2-(alpha-Hydroxyethyl)thiamine diphosphate + Enzyme N6-(lipoyl)lysine <=> [Dihydrolipoyllysine-residue acetyltransferase] S-acetyldihydrolipoyllysine + Thiamin diphosphate (R03270, EC 1.2.4.1). Catalysed by pyruvate dehydrogenase E1 component: aceE, L085_13645.
3. [Dihydrolipoyllysine-residue acetyltransferase] S-acetyldihydrolipoyllysine => Acetyl-CoA + Enzyme N6-(dihydrolipoyl)lysine. Acetyl-CoA + Enzyme N6-(dihydrolipoyl)lysine <=> CoA + [Dihydrolipoyllysine-residue acetyltransferase] S-acetyldihydrolipoyllysine (R02569, EC 2.3.1.12). Catalysed by pyruvate dehydrogenase E2 component (dihydrolipoyllysine-residue acetyltransferase): aceF (L085_07930).
* Alternative to steps 1-3: Pyruvate <=> Acetyl-CoA. Pyruvate + CoA + NAD+ <=> Acetyl-CoA + CO2 + NADH + H+ (R00209, EC 1.2.1.104). Catalysed by pyruvate dehydrogenase E1 component: aceE, L085_13645; dihydrolipoyl dehydrogenase: L085_03805, L085_07935; pyruvate dehydrogenase E2 component (dihydrolipoyllysine-residue acetyltransferase): aceF. Alternatively: 2 Reduced ferredoxin + Acetyl-CoA + CO2 + 2 H+ <=> 2 Oxidized ferredoxin + Pyruvate + CoA (R01196, EC 1.2.7.1). Catalysed by pyruvate-ferredoxin/flavodoxin oxidoreductase: L085_15735. Alternatively: Pyruvate + CoA + Oxidized flavodoxin <=> Acetyl-CoA + CO2 + Reduced flavodoxin (R10866, EC 1.2.8.1). Catalysed by pyruvate-ferredoxin/flavodoxin oxidoreductase: L085_15735.
4. Enzyme N6-(dihydrolipoyl)lysine <=> Enzyme N6-(lipoyl)lysine. Reaction R07618 (L085_03805, L085_07935), as in step 6 of module M00009.

Glycogen biosynthesis, glucose-1P => glycogen/starch (module M00854, complete in this genome)
1. D-Glucose 1-phosphate <=> UDP-glucose. UTP + D-Glucose 1-phosphate <=> Diphosphate + UDP-glucose (R00289, EC 2.7.7.9). Catalysed by UTP--glucose-1-phosphate uridylyltransferase: L085_15200, L085_20670, L085_20675.
2. UDP-glucose <=> Amylose. Reaction R00292. No gene is listed for this step.
3. From the substrate of step 1: D-Glucose 1-phosphate <=> ADP-glucose. ATP + D-Glucose 1-phosphate <=> Diphosphate + ADP-glucose (R00948, EC 2.7.7.27). Catalysed by glucose-1-phosphate adenylyltransferase: glgC (L085_03245).
4. ADP-glucose <=> Amylose. ADP-glucose + Amylose <=> ADP + Amylose (R02421, EC 2.4.1.21). Catalysed by starch synthase: glgA (L085_03240).
5. Amylose <=> Starch (R02110, EC 2.4.1.18). Catalysed by 1,4-alpha-glucan branching enzyme: L085_03255.

Lipoic acid biosynthesis, plants and bacteria, octanoyl-ACP => dihydrolipoyl-E2/H (module M00881, complete in this genome)
1. Octanoyl-[acp] <=> [Lipoyl-carrier protein E2]-N6-octanoyl-L-lysine. Octanoyl-[acp] + Lipoyl-carrier protein E2 <=> [Lipoyl-carrier protein E2]-N6-octanoyl-L-lysine + Acyl-carrier protein (R12427, EC 2.3.1.181). Catalysed by lipoyl(octanoyl) transferase: L085_22625.
2. [Lipoyl-carrier protein E2]-N6-octanoyl-L-lysine <=> Enzyme N6-(dihydrolipoyl)lysine. [Lipoyl-carrier protein E2]-N6-octanoyl-L-lysine + [Fe-S] cluster scaffold protein carrying a [4Fe-4S]2+ cluster + 2 S-Adenosyl-L-methionine + 2 Reduced [2Fe-2S] ferredoxin + 8 H+ <=> Enzyme N6-(dihydrolipoyl)lysine + [Fe-S] cluster scaffold protein + 2 Hydrogen sulfide + 4 Fe2+ + 2 L-Methionine + 2 5'-Deoxyadenosine + 2 Oxidized [2Fe-2S] ferredoxin (R12423, EC 2.8.1.8). Catalysed by lipoyl synthase: L085_22630.
3. From the substrate of step 1: Octanoyl-[acp] <=> [Glycine cleavage system H]-N6-octanoyl-L-lysine. Octanoyl-[acp] + Glycine cleavage system H <=> [Glycine cleavage system H]-N6-octanoyl-L-lysine + Acyl-carrier protein (R12428, EC 2.3.1.181). Catalysed by lipoyl(octanoyl) transferase: L085_22625.
4. [Glycine cleavage system H]-N6-octanoyl-L-lysine <=> Dihydrolipoylprotein. [Glycine cleavage system H]-N6-octanoyl-L-lysine + [Fe-S] cluster scaffold protein carrying a [4Fe-4S]2+ cluster + 2 S-Adenosyl-L-methionine + 2 Reduced [2Fe-2S] ferredoxin + 8 H+ <=> Dihydrolipoylprotein + [Fe-S] cluster scaffold protein + 2 Hydrogen sulfide + 4 Fe2+ + 2 L-Methionine + 2 5'-Deoxyadenosine + 2 Oxidized [2Fe-2S] ferredoxin (R12424, EC 2.8.1.8). Catalysed by lipoyl synthase: L085_22630.

Hydroxyproline degradation, trans-4-hydroxy-L-proline => 2-oxoglutarate (module M00948, complete in this genome)
1. Hydroxyproline <=> cis-4-Hydroxy-D-proline (R03296, EC 5.1.1.8). Catalysed by 4-hydroxyproline epimerase: L085_19525.
2. cis-4-Hydroxy-D-proline <=> 1-Pyrroline-4-hydroxy-2-carboxylate. cis-4-Hydroxy-D-proline + Acceptor <=> 1-Pyrroline-4-hydroxy-2-carboxylate + Reduced acceptor (R11428, EC 1.5.99.-). Catalysed by D-hydroxyproline dehydrogenase subunit beta: L085_19520; D-hydroxyproline dehydrogenase subunit alpha: L085_19510; D-hydroxyproline dehydrogenase subunit gamma: L085_19515.
3. 1-Pyrroline-4-hydroxy-2-carboxylate <=> 2,5-Dioxopentanoate. 1-Pyrroline-4-hydroxy-2-carboxylate + H2O <=> 2,5-Dioxopentanoate + Ammonia (R02280, EC 3.5.4.22). Catalysed by 1-pyrroline-4-hydroxy-2-carboxylate deaminase: L085_19535.
4. 2,5-Dioxopentanoate <=> 2-Oxoglutarate. 2,5-Dioxopentanoate + NADP+ + H2O <=> 2-Oxoglutarate + NADPH + H+ (R00264, EC 1.2.1.26). Catalysed by 2,5-dioxopentanoate dehydrogenase: L085_19540.

Thiamine salvage pathway, HMP/HET => TMP (module M00899, complete in this genome)
1. 5-(2-Hydroxyethyl)-4-methylthiazole <=> 4-Methyl-5-(2-phosphooxyethyl)thiazole. ATP + 5-(2-Hydroxyethyl)-4-methylthiazole <=> ADP + 4-Methyl-5-(2-phosphooxyethyl)thiazole (R04448, EC 2.7.1.50). Catalysed by hydroxyethylthiazole kinase: L085_10185.
2. New starting compound: 4-Amino-5-hydroxymethyl-2-methylpyrimidine <=> 4-Amino-2-methyl-5-(phosphooxymethyl)pyrimidine. ATP + 4-Amino-5-hydroxymethyl-2-methylpyrimidine <=> ADP + 4-Amino-2-methyl-5-(phosphooxymethyl)pyrimidine (R03471, EC 2.7.1.49). Catalysed by hydroxymethylpyrimidine/phosphomethylpyrimidine kinase: L085_10190.
3. 4-Amino-2-methyl-5-(phosphooxymethyl)pyrimidine <=> 4-Amino-5-hydroxymethyl-2-methylpyrimidine diphosphate. Reaction R04509 (L085_10190), as in step 7 of module M00127.
4. 4-Amino-5-hydroxymethyl-2-methylpyrimidine diphosphate + 4-Methyl-5-(2-phosphooxyethyl)thiazole <=> Thiamin monophosphate. 4-Amino-5-hydroxymethyl-2-methylpyrimidine diphosphate + 4-Methyl-5-(2-phosphooxyethyl)thiazole <=> Diphosphate + Thiamin monophosphate (R03223, EC 2.5.1.3). Catalysed by thiamine-phosphate pyrophosphorylase: L085_05830.

dTDP-D-Fuc4NAc biosynthesis, Glc-1P => dTDP-D-Fuc4NAc (module M01025, complete in this genome)
1. D-Glucose 1-phosphate <=> dTDP-glucose. dTTP + D-Glucose 1-phosphate <=> Diphosphate + dTDP-glucose (R02328, EC 2.7.7.24). Catalysed by glucose-1-phosphate thymidylyltransferase: L085_01520, L085_05250.
2. dTDP-glucose <=> dTDP-4-oxo-6-deoxy-D-glucose. dTDP-glucose <=> dTDP-4-oxo-6-deoxy-D-glucose + H2O (R06513, EC 4.2.1.46). Catalysed by dTDP-glucose 4,6-dehydratase: L085_01525, L085_05245.
3. dTDP-4-oxo-6-deoxy-D-glucose <=> dTDP-4-amino-4,6-dideoxy-D-galactose. dTDP-4-amino-4,6-dideoxy-D-galactose + 2-Oxoglutarate <=> dTDP-4-oxo-6-deoxy-D-glucose + L-Glutamate (R04438, EC 2.6.1.59). Catalysed by dTDP-4-amino-4,6-dideoxygalactose transaminase: L085_01510, L085_05260.
4. dTDP-4-amino-4,6-dideoxy-D-galactose <=> dTDP-4-acetamido-4,6-dideoxy-alpha-D-galactose. Acetyl-CoA + dTDP-4-amino-4,6-dideoxy-D-galactose <=> CoA + dTDP-4-acetamido-4,6-dideoxy-alpha-D-galactose (R10142, EC 2.3.1.210). Catalysed by dTDP-4-amino-4,6-dideoxy-D-galactose acyltransferase: L085_05255.

Serine biosynthesis, glycerate-3P => serine (module M00020, complete in this genome)
1. 3-Phospho-D-glycerate <=> 3-Phosphonooxypyruvate. 3-Phospho-D-glycerate + NAD+ <=> 3-Phosphonooxypyruvate + NADH + H+ (R01513, EC 1.1.1.95). Catalysed by D-3-phosphoglycerate dehydrogenase / 2-oxoglutarate reductase: L085_08325.
2. 3-Phosphonooxypyruvate <=> O-Phospho-L-serine. O-Phospho-L-serine + 2-Oxoglutarate <=> 3-Phosphonooxypyruvate + L-Glutamate (R04173, EC 2.6.1.52). Catalysed by phosphoserine aminotransferase: L085_20035.
3. O-Phospho-L-serine <=> L-Serine. O-Phospho-L-serine + H2O <=> L-Serine + Orthophosphate (R00582, EC 3.1.3.3). Catalysed by phosphoserine phosphatase: serB (L085_00975).

Phenylalanine biosynthesis, chorismate => phenylpyruvate => phenylalanine (module M00024, complete in this genome)
1. Chorismate <=> Prephenate (R01715, EC 5.4.99.5). Catalysed by chorismate mutase: L085_18295; chorismate mutase / prephenate dehydratase: pheA (L085_00030); chorismate mutase / prephenate dehydrogenase: tyrA (L085_00035).
2. Prephenate <=> Phenylpyruvate. Prephenate <=> Phenylpyruvate + H2O + CO2 (R01373, EC 4.2.1.51, 4.2.1.91). Catalysed by cyclohexadienyl dehydratase: L085_06140; chorismate mutase / prephenate dehydratase: pheA.
3. Phenylpyruvate <=> L-Phenylalanine. L-Phenylalanine + 2-Oxoglutarate <=> Phenylpyruvate + L-Glutamate (R00694, EC 2.6.1.1, 2.6.1.57, 2.6.1.9). Catalysed by aspartate aminotransferase: L085_19920; histidinol-phosphate aminotransferase: L085_20495; aromatic-amino-acid transaminase: L085_06150, L085_13090.

Tyrosine biosynthesis, chorismate => HPP => tyrosine (module M00025, complete in this genome)
1. Chorismate <=> Prephenate. Reaction R01715 (L085_18295, pheA, tyrA), as in step 1 of module M00024.
2. Prephenate <=> 3-(4-Hydroxyphenyl)pyruvate. Prephenate + NAD+ <=> 3-(4-Hydroxyphenyl)pyruvate + CO2 + NADH + H+ (R01728, EC 1.3.1.12). Catalysed by chorismate mutase / prephenate dehydrogenase: tyrA.
3. 3-(4-Hydroxyphenyl)pyruvate <=> L-Tyrosine. L-Tyrosine + 2-Oxoglutarate <=> 3-(4-Hydroxyphenyl)pyruvate + L-Glutamate (R00734, EC 2.6.1.1, 2.6.1.57, 2.6.1.9). Catalysed by aspartate aminotransferase: L085_19920; histidinol-phosphate aminotransferase: L085_20495; aromatic-amino-acid transaminase: L085_06150, L085_13090.

Proline biosynthesis, glutamate => proline (module M00015, complete in this genome)
1. L-Glutamate <=> L-Glutamyl 5-phosphate. ATP + L-Glutamate <=> ADP + L-Glutamyl 5-phosphate (R00239, EC 2.7.2.11). Catalysed by glutamate 5-kinase: L085_23960.
2. L-Glutamyl 5-phosphate <=> L-Glutamate 5-semialdehyde. L-Glutamate 5-semialdehyde + Orthophosphate + NADP+ <=> L-Glutamyl 5-phosphate + NADPH + H+ (R03313, EC 1.2.1.41). Catalysed by glutamate-5-semialdehyde dehydrogenase: proA (L085_23955).
3. L-Glutamate 5-semialdehyde <=> (S)-1-Pyrroline-5-carboxylate. L-Glutamate 5-semialdehyde <=> (S)-1-Pyrroline-5-carboxylate + H2O (R03314). Non-enzymatic.
4. (S)-1-Pyrroline-5-carboxylate <=> L-Proline. L-Proline + NADP+ <=> (S)-1-Pyrroline-5-carboxylate + NADPH + H+ (R01251, EC 1.5.1.2). Catalysed by pyrroline-5-carboxylate reductase: L085_07835.

Betaine biosynthesis, choline => betaine (module M00555, complete in this genome)
1. Choline <=> Betaine aldehyde. Choline + Acceptor <=> Betaine aldehyde + Reduced acceptor (R01025, EC 1.1.99.1). Catalysed by choline dehydrogenase: L085_20980.
2. Betaine aldehyde <=> Betaine. Betaine aldehyde + NAD+ + H2O <=> Betaine + NADH + 2 H+ (R02565, EC 1.2.1.8). Catalysed by betaine-aldehyde dehydrogenase: L085_20985. Alternatively: Betaine aldehyde + NADP+ + H2O <=> Betaine + NADPH + 2 H+ (R02566, EC 1.2.1.8). Catalysed by betaine-aldehyde dehydrogenase: L085_20985.

Phosphatidylethanolamine (PE) biosynthesis, PA => PS => PE (module M00093, complete in this genome)
1. Phosphatidate <=> CDP-diacylglycerol. CTP + Phosphatidate <=> Diphosphate + CDP-diacylglycerol (R01799, EC 2.7.7.41). Catalysed by phosphatidate cytidylyltransferase: cdsA (L085_09175).
2. CDP-diacylglycerol <=> Phosphatidylserine. CDP-diacylglycerol + L-Serine <=> CMP + Phosphatidylserine (R01800, EC 2.7.8.8). Catalysed by CDP-diacylglycerol---serine O-phosphatidyltransferase: pssA (L085_09335).
3. Phosphatidylserine <=> Phosphatidylethanolamine. Phosphatidylserine <=> Phosphatidylethanolamine + CO2 (R02055, EC 4.1.1.65). Catalysed by phosphatidylserine decarboxylase: psd (L085_02270).

GDP-Man biosynthesis, Fru-6P => GDP-Man (module M01000, complete in this genome)
1. D-Fructose 6-phosphate <=> D-Mannose 6-phosphate. D-Mannose 6-phosphate <=> D-Fructose 6-phosphate (R00772, EC 5.3.1.8). Catalysed by mannose-6-phosphate isomerase: L085_17310.
2. D-Mannose 6-phosphate <=> D-Mannose 1-phosphate (R01818, EC 5.4.2.8). Catalysed by phosphomannomutase: L085_20565, L085_20580.
3. D-Mannose 1-phosphate <=> GDP-mannose. GTP + D-Mannose 1-phosphate <=> Diphosphate + GDP-mannose (R00885, EC 2.7.7.13). Catalysed by mannose-1-phosphate guanylyltransferase: L085_20570, L085_20585.

Cysteine biosynthesis, serine => cysteine (module M00021, complete in this genome)
1. L-Serine <=> O-Acetyl-L-serine. L-Serine + Acetyl-CoA <=> O-Acetyl-L-serine + CoA (R00586, EC 2.3.1.30). Catalysed by serine O-acetyltransferase: cysE (L085_04010), L085_18655.
2. O-Acetyl-L-serine + Hydrogen sulfide <=> L-Cysteine. O-Acetyl-L-serine + Hydrogen sulfide <=> L-Cysteine + Acetate (R00897, EC 2.5.1.47). Catalysed by cysteine synthase: L085_10895, L085_23310.

C10-C20 isoprenoid biosynthesis, bacteria (module M00364, complete in this genome)
1. Dimethylallyl diphosphate + Isopentenyl diphosphate <=> Geranyl diphosphate. Dimethylallyl diphosphate + Isopentenyl diphosphate <=> Diphosphate + Geranyl diphosphate (R01658, EC 2.5.1.1). Catalysed by farnesyl diphosphate synthase: L085_23440.
2. Geranyl diphosphate + Isopentenyl diphosphate <=> trans,trans-Farnesyl diphosphate. Geranyl diphosphate + Isopentenyl diphosphate <=> Diphosphate + trans,trans-Farnesyl diphosphate (R02003, EC 2.5.1.10). Catalysed by farnesyl diphosphate synthase: L085_23440.
3. trans,trans-Farnesyl diphosphate + Isopentenyl diphosphate <=> Geranylgeranyl diphosphate. Reaction R02061. No gene is listed for this step.

Cysteine biosynthesis, homocysteine + serine => cysteine (module M00338, complete in this genome)
1. L-Serine + L-Homocysteine <=> L-Cystathionine. L-Serine + L-Homocysteine <=> L-Cystathionine + H2O (R01290, EC 4.2.1.22). Catalysed by cystathionine beta-synthase: L085_20420.
2. L-Cystathionine <=> L-Cysteine. L-Cystathionine + H2O <=> L-Cysteine + Ammonia + 2-Oxobutanoate (R01001, EC 4.4.1.1). Catalysed by cystathionine gamma-lyase: L085_20425.

Glutathione biosynthesis, glutamate => glutathione (module M00118, complete in this genome)
1. L-Glutamate <=> gamma-L-Glutamyl-L-cysteine. ATP + L-Glutamate + L-Cysteine <=> ADP + Orthophosphate + gamma-L-Glutamyl-L-cysteine (R00894, EC 6.3.2.2). Catalysed by glutamate---cysteine ligase: L085_00105; glutamate---cysteine ligase / carboxylate-amine ligase: L085_13300.
2. gamma-L-Glutamyl-L-cysteine <=> Glutathione. ATP + gamma-L-Glutamyl-L-cysteine + Glycine <=> ADP + Orthophosphate + Glutathione (R00497, EC 6.3.2.3). Catalysed by glutathione synthase: L085_07860.

Phosphate acetyltransferase-acetate kinase pathway, acetyl-CoA => acetate (module M00579, complete in this genome)
1. Acetyl-CoA <=> Acetyl phosphate. Acetyl-CoA + Orthophosphate <=> CoA + Acetyl phosphate (R00230, EC 2.3.1.8). Catalysed by phosphate acetyltransferase: L085_11550.
2. Acetyl phosphate <=> Acetate. ATP + Acetate <=> ADP + Acetyl phosphate (R00315, EC 2.7.2.1). Catalysed by acetate kinase: L085_11555.

Glycogen degradation, glycogen => glucose-6P (module M00855, complete in this genome)
1. Starch <=> D-Glucose 1-phosphate. Starch + Orthophosphate <=> Amylose + D-Glucose 1-phosphate (R02111, EC 2.4.1.1). Catalysed by glycogen phosphorylase: L085_03205, L085_03235; 4-alpha-glucanotransferase: malQ (L085_03200); glycogen debranching enzyme: L085_03250.
2. D-Glucose 1-phosphate <=> D-Glucose 6-phosphate (R08639, EC 5.4.2.2). Catalysed by phosphoglucomutase: L085_22415.

Proline degradation, proline => glutamate (module M00970, complete in this genome)
1. L-Proline <=> (S)-1-Pyrroline-5-carboxylate. L-Proline + Quinone <=> (S)-1-Pyrroline-5-carboxylate + Hydroquinone (R01253, EC 1.5.5.2). Catalysed by RHH-type transcriptional regulator, proline utilization regulon repressor / proline dehydrogenase / delta 1-pyrroline-5-carboxylate dehydrogenase: putA (L085_14175).
2. (S)-1-Pyrroline-5-carboxylate <=> L-Glutamate 5-semialdehyde. L-Glutamate 5-semialdehyde <=> (S)-1-Pyrroline-5-carboxylate + H2O (R03314). Non-enzymatic.
3. L-Glutamate 5-semialdehyde <=> L-Glutamate. L-Glutamate 5-semialdehyde + NADP+ + H2O <=> L-Glutamate + NADPH + H+ (R13148, EC 1.2.1.88). Catalysed by RHH-type transcriptional regulator, proline utilization regulon repressor / proline dehydrogenase / delta 1-pyrroline-5-carboxylate dehydrogenase: putA.

UDP-ManNAcA biosynthesis, UDP-GlcNAc => UDP-ManNAcA (module M01014, complete in this genome)
1. UDP-N-acetyl-alpha-D-glucosamine <=> UDP-N-acetyl-D-mannosamine (R00420, EC 5.1.3.14). Catalysed by UDP-N-acetylglucosamine 2-epimerase (non-hydrolysing): L085_05235.
2. UDP-N-acetyl-D-mannosamine <=> UDP-N-acetyl-D-mannosaminouronate. UDP-N-acetyl-D-mannosamine + 2 NAD+ + H2O <=> UDP-N-acetyl-D-mannosaminouronate + 2 NADH + 2 H+ (R03317, EC 1.1.1.336). Catalysed by UDP-N-acetyl-D-mannosaminuronic acid dehydrogenase: wecC (L085_05240).

Reductive pentose phosphate cycle (Calvin cycle) (module M00165, partly present)
1. CO2 + D-Ribulose 1,5-bisphosphate <=> 3-Phospho-D-glycerate. Reaction R00024. No gene is listed for this step.
2. 3-Phospho-D-glycerate <=> 3-Phospho-D-glyceroyl phosphate. Reaction R01512 (pgk), as in step 7 of module M00001.
3. 3-Phospho-D-glyceroyl phosphate <=> D-Glyceraldehyde 3-phosphate. Reaction R01061 (L085_12755, gapA), as in step 6 of module M00001.
4. D-Glyceraldehyde 3-phosphate <=> Glycerone phosphate. Reaction R01015 (tpiA), as in step 5 of module M00001.
5. D-Glyceraldehyde 3-phosphate + Glycerone phosphate <=> D-Fructose 1,6-bisphosphate. Reaction R01068 (L085_08265, L085_10235), as in step 4 of module M00001.
6. D-Fructose 1,6-bisphosphate <=> D-Fructose 6-phosphate. Reaction R00762 (glpX, L085_02055), as in step 8 of module M00003.
7. D-Fructose 6-phosphate + D-Glyceraldehyde 3-phosphate <=> D-Erythrose 4-phosphate + D-Xylulose 5-phosphate. Reaction R01067 (L085_08185, L085_10670, L085_11540, L085_11545), as in step 8 of module M00004.
8. D-Erythrose 4-phosphate + Glycerone phosphate <=> Sedoheptulose 1,7-bisphosphate. Sedoheptulose 1,7-bisphosphate <=> Glycerone phosphate + D-Erythrose 4-phosphate (R01829, EC 4.1.2.13). Catalysed by fructose-bisphosphate aldolase, class II: L085_08265; fructose-bisphosphate aldolase, class I: L085_10235.
9. From the product of step 7: D-Erythrose 4-phosphate + D-Fructose 6-phosphate <=> Sedoheptulose 7-phosphate + D-Glyceraldehyde 3-phosphate. Reaction R08575 (L085_00860), as in step 7 of module M00004.
10. From the product of step 8: Sedoheptulose 1,7-bisphosphate <=> Sedoheptulose 7-phosphate. Reaction R01845. No gene is listed for this step.
11. Sedoheptulose 7-phosphate + D-Glyceraldehyde 3-phosphate <=> D-Ribose 5-phosphate + D-Xylulose 5-phosphate. Reaction R01641 (L085_08185, L085_10670, L085_11540, L085_11545), as in step 6 of module M00004.
12. D-Ribose 5-phosphate <=> D-Ribulose 5-phosphate. Reaction R01056 (L085_08320, L085_10685), as in step 5 of module M00004.
13. From the product of step 11: D-Xylulose 5-phosphate <=> D-Ribulose 5-phosphate. Reaction R01529 (L085_03040), as in step 4 of module M00004.
14. D-Ribulose 5-phosphate <=> D-Ribulose 1,5-bisphosphate. ATP + D-Ribulose 5-phosphate <=> ADP + D-Ribulose 1,5-bisphosphate (R01523, EC 2.7.1.19). Catalysed by phosphoribulokinase: L085_02915.

Reductive citrate cycle (Arnon-Buchanan cycle) (module M00173, partly present)
1. Acetyl-CoA <=> Pyruvate. Reaction R01196 (L085_15735), as in the alternative to steps 1-3 of module M00307. Alternatively: Reaction R10866 (L085_15735), as in the alternative to steps 1-3 of module M00307.
2. Pyruvate <=> Phosphoenolpyruvate. ATP + Pyruvate + H2O <=> AMP + Phosphoenolpyruvate + Orthophosphate (R00199, EC 2.7.9.2). Catalysed by pyruvate, water dikinase: L085_17750.
3. Phosphoenolpyruvate <=> Oxaloacetate. Orthophosphate + Oxaloacetate <=> H2O + Phosphoenolpyruvate + CO2 (R00345, EC 4.1.1.31). Catalysed by phosphoenolpyruvate carboxylase: L085_03845.
4. Oxaloacetate <=> (S)-Malate. Reaction R00342 (L085_02030, L085_06315), as in step 10 of module M00009.
5. (S)-Malate <=> Fumarate. Reaction R01082 (L085_07880, fumC), as in step 9 of module M00009.
6. Fumarate <=> Succinate. Reaction R02164 (sdhA, sdhB, sdhC, sdhD, L085_02285, L085_02290, L085_02295, L085_02300), as in step 8 of module M00009.
7. Succinate <=> Succinyl-CoA. Reaction R00405 (L085_22275, sucC), as in step 7 of module M00009.
8. Succinyl-CoA <=> 2-Oxoglutarate. Reaction R01197. No gene is listed for this step.
9. 2-Oxoglutarate <=> Isocitrate. Reaction R00267 (L085_18485), as in step 3 of module M00009.
10. Isocitrate <=> cis-Aconitate. Reaction R01900 (L085_15475, L085_07940), as in step 2 of module M00009.
11. cis-Aconitate <=> Citrate. Reaction R01325 (L085_15475, L085_07940), as in step 2 of module M00009.
12. Citrate <=> (3S)-Citryl-CoA. Reaction R01322. No gene is listed for this step.
13. (3S)-Citryl-CoA <=> Oxaloacetate + Acetyl-CoA. Reaction R00354. No gene is listed for this step.

Menaquinone biosynthesis, chorismate (+ polyprenyl-PP) => menaquinol (module M00116, partly present)
1. Chorismate <=> Isochorismate (R01717, EC 5.4.4.2). Catalysed by isochorismate synthase: L085_02480, L085_12530.
2. Isochorismate <=> 2-Succinyl-5-enolpyruvyl-6-hydroxy-3-cyclohexene-1-carboxylate. Isochorismate + 2-Oxoglutarate <=> 2-Succinyl-5-enolpyruvyl-6-hydroxy-3-cyclohexene-1-carboxylate + CO2 (R08165, EC 2.2.1.9). Catalysed by 2-succinyl-5-enolpyruvyl-6-hydroxy-3-cyclohexene-1-carboxylate synthase: L085_11720.
3. 2-Succinyl-5-enolpyruvyl-6-hydroxy-3-cyclohexene-1-carboxylate <=> (1R,6R)-6-Hydroxy-2-succinylcyclohexa-2,4-diene-1-carboxylate. 2-Succinyl-5-enolpyruvyl-6-hydroxy-3-cyclohexene-1-carboxylate <=> (1R,6R)-6-Hydroxy-2-succinylcyclohexa-2,4-diene-1-carboxylate + Pyruvate (R08166, EC 4.2.99.20). Catalysed by 2-succinyl-6-hydroxy-2,4-cyclohexadiene-1-carboxylate synthase: L085_11725.
4. (1R,6R)-6-Hydroxy-2-succinylcyclohexa-2,4-diene-1-carboxylate <=> 2-Succinylbenzoate. 2-Succinylbenzoate + H2O <=> (1R,6R)-6-Hydroxy-2-succinylcyclohexa-2,4-diene-1-carboxylate (R04031, EC 4.2.1.113). Catalysed by o-succinylbenzoate synthase: L085_11735.
5. 2-Succinylbenzoate <=> 2-Succinylbenzoyl-CoA. ATP + 2-Succinylbenzoate + CoA <=> AMP + Diphosphate + 2-Succinylbenzoyl-CoA (R04030, EC 6.2.1.26). Catalysed by o-succinylbenzoate---CoA ligase: L085_11740.
6. 2-Succinylbenzoyl-CoA <=> 1,4-Dihydroxy-2-naphthoyl-CoA. 2-Succinylbenzoyl-CoA <=> 1,4-Dihydroxy-2-naphthoyl-CoA + H2O (R07263, EC 4.1.3.36). Catalysed by naphthoate synthase: L085_11730.
7. 1,4-Dihydroxy-2-naphthoyl-CoA <=> 1,4-Dihydroxy-2-naphthoate. 1,4-Dihydroxy-2-naphthoyl-CoA + H2O <=> 1,4-Dihydroxy-2-naphthoate + CoA (R07262, EC 3.1.2.28). Catalysed by 1,4-dihydroxy-2-naphthoyl-CoA hydrolase: L085_17735.
8. 1,4-Dihydroxy-2-naphthoate + all-trans-Polyprenyl diphosphate <=> Demethylmenaquinol. all-trans-Polyprenyl diphosphate + 1,4-Dihydroxy-2-naphthoate <=> Demethylmenaquinol + Diphosphate + CO2 (R10757, EC 2.5.1.74). Catalysed by 1,4-dihydroxy-2-naphthoate polyprenyltransferase: L085_03900.
9. Demethylmenaquinol <=> Menaquinol. Demethylmenaquinol + S-Adenosyl-L-methionine <=> Menaquinol + S-Adenosyl-L-homocysteine (R09736, EC 2.1.1.163). Catalysed by demethylmenaquinone methyltransferase / 2-methoxy-6-polyprenyl-1,4-benzoquinol methylase: ubiE.

Pimeloyl-ACP biosynthesis, BioC-BioH pathway, malonyl-ACP => pimeloyl-ACP (module M00572, partly present)
1. Malonyl-[acyl-carrier protein] <=> Malonyl-[acp] methyl ester. S-Adenosyl-L-methionine + Malonyl-[acyl-carrier protein] <=> S-Adenosyl-L-homocysteine + Malonyl-[acp] methyl ester (R09543, EC 2.1.1.197). Catalysed by malonyl-CoA O-methyltransferase: L085_22030.
2. Malonyl-[acp] methyl ester <=> 3-Ketoglutaryl-[acp] methyl ester. Malonyl-[acp] methyl ester + Malonyl-[acyl-carrier protein] <=> 3-Ketoglutaryl-[acp] methyl ester + CO2 + Acyl-carrier protein (R10115, EC 2.3.1.179, 2.3.1.41). Catalysed by 3-oxoacyl-[acyl-carrier-protein] synthase I: L085_11305; 3-oxoacyl-[acyl-carrier-protein] synthase II: L085_08780, L085_19175, L085_19820.
3. 3-Ketoglutaryl-[acp] methyl ester <=> 3-Hydroxyglutaryl-[acp] methyl ester. 3-Ketoglutaryl-[acp] methyl ester + NADPH + H+ <=> 3-Hydroxyglutaryl-[acp] methyl ester + NADP+ (R10116, EC 1.1.1.100). Catalysed by 3-oxoacyl-[acyl-carrier protein] reductase: L085_01205, L085_06195, L085_09440, L085_13670, L085_16805, fabG.
4. 3-Hydroxyglutaryl-[acp] methyl ester <=> Enoylglutaryl-[acp] methyl ester. 3-Hydroxyglutaryl-[acp] methyl ester <=> Enoylglutaryl-[acp] methyl ester + H2O (R10117, EC 4.2.1.59). Catalysed by 3-hydroxyacyl-[acyl-carrier-protein] dehydratase: L085_09200, L085_16730.
5. Enoylglutaryl-[acp] methyl ester <=> Glutaryl-[acp] methyl ester. Reaction R10118. No gene is listed for this step.
6. Glutaryl-[acp] methyl ester <=> 3-Ketopimeloyl-[acp] methyl ester. Glutaryl-[acp] methyl ester + Malonyl-[acyl-carrier protein] <=> 3-Ketopimeloyl-[acp] methyl ester + CO2 + Acyl-carrier protein (R10119, EC 2.3.1.179, 2.3.1.41). Catalysed by 3-oxoacyl-[acyl-carrier-protein] synthase I: L085_11305; 3-oxoacyl-[acyl-carrier-protein] synthase II: L085_08780, L085_19175, L085_19820.
7. 3-Ketopimeloyl-[acp] methyl ester <=> 3-Hydroxypimeloyl-[acp] methyl ester. 3-Ketopimeloyl-[acp] methyl ester + NADPH + H+ <=> 3-Hydroxypimeloyl-[acp] methyl ester + NADP+ (R10120, EC 1.1.1.100). Catalysed by 3-oxoacyl-[acyl-carrier protein] reductase: L085_01205, L085_06195, L085_09440, L085_13670, L085_16805, fabG.
8. 3-Hydroxypimeloyl-[acp] methyl ester <=> Enoylpimeloyl-[acp] methyl ester. 3-Hydroxypimeloyl-[acp] methyl ester <=> Enoylpimeloyl-[acp] methyl ester + H2O (R10121, EC 4.2.1.59). Catalysed by 3-hydroxyacyl-[acyl-carrier-protein] dehydratase: L085_09200, L085_16730.
9. Enoylpimeloyl-[acp] methyl ester <=> Pimeloyl-[acyl-carrier protein] methyl ester. Reaction R10122. No gene is listed for this step.
10. Pimeloyl-[acyl-carrier protein] methyl ester <=> Pimeloyl-[acyl-carrier protein]. Pimeloyl-[acyl-carrier protein] methyl ester + H2O <=> Pimeloyl-[acyl-carrier protein] + Methanol (R09725, EC 3.1.1.85). Catalysed by pimeloyl-[acyl-carrier protein] methyl ester esterase: L085_03185.

Arginine biosynthesis, glutamate => acetylcitrulline => arginine (module M00845, partly present)
1. L-Glutamate <=> N-Acetyl-L-glutamate. Reaction R00259 (L085_09025), as in step 1 of module M00028.
2. N-Acetyl-L-glutamate <=> N-Acetyl-L-glutamate 5-phosphate. Reaction R02649 (L085_03830), as in step 2 of module M00028.
3. N-Acetyl-L-glutamate 5-phosphate <=> N-Acetyl-L-glutamate 5-semialdehyde. Reaction R03443 (argC), as in step 3 of module M00028.
4. N-Acetyl-L-glutamate 5-semialdehyde <=> N-Acetylornithine. Reaction R02283 (argD), as in step 4 of module M00028.
5. N-Acetylornithine + Carbamoyl phosphate <=> N-Acetyl-L-citrulline. Reaction R07245. No gene is listed for this step.
6. N-Acetyl-L-citrulline <=> L-Citrulline. N-Acetyl-L-citrulline + H2O <=> Acetate + L-Citrulline (R09107, EC 3.5.1.16). Catalysed by acetylornithine deacetylase: L085_03840.
7. L-Citrulline + L-Aspartate <=> N-(L-Arginino)succinate. Reaction R01954. No gene is listed for this step.
8. N-(L-Arginino)succinate <=> L-Arginine + Fumarate. N-(L-Arginino)succinate <=> Fumarate + L-Arginine (R01086, EC 4.3.2.1). Catalysed by argininosuccinate lyase: L085_03815.

NAD biosynthesis, tryptophan => quinolinate => NAD (module M00912, partly present)
1. L-Tryptophan <=> L-Formylkynurenine. L-Tryptophan + Oxygen <=> L-Formylkynurenine (R00678, EC 1.13.11.11). Catalysed by tryptophan 2,3-dioxygenase: L085_13690.
2. L-Formylkynurenine <=> L-Kynurenine. L-Formylkynurenine + H2O <=> Formate + L-Kynurenine (R01959, EC 3.5.1.9). Catalysed by arylformamidase: L085_13080, L085_16775.
3. L-Kynurenine <=> 3-Hydroxy-L-kynurenine. Reaction R01960. No gene is listed for this step.
4. 3-Hydroxy-L-kynurenine <=> 3-Hydroxyanthranilate. Reaction R02668. No gene is listed for this step.
5. 3-Hydroxyanthranilate <=> 2-Amino-3-carboxymuconate semialdehyde. Reaction R02665. No gene is listed for this step.
6. 2-Amino-3-carboxymuconate semialdehyde <=> Quinolinate. Quinolinate + H2O <=> 2-Amino-3-carboxymuconate semialdehyde (R04293). Non-enzymatic.
7. Quinolinate <=> Nicotinate D-ribonucleotide. Reaction R03348 (L085_00430), as in step 3 of module M00115.
8. Nicotinate D-ribonucleotide <=> Deamino-NAD+. Reaction R03005 (nadD, L085_00965), as in step 4 of module M00115.
9. Deamino-NAD+ <=> NAD+. Reaction R00257 (L085_09860), as in step 5 of module M00115.

Galacturonate degradation, bacteria, galacturonate => pyruvate + glyceraldehyde-3P (module M00631, partly present)
1. D-Galacturonate <=> D-Tagaturonate (R01983, EC 5.3.1.12). Catalysed by glucuronate isomerase: L085_06800.
2. D-Tagaturonate <=> D-Altronate. Reaction R02555. No gene is listed for this step.
3. D-Altronate <=> 2-Dehydro-3-deoxy-D-gluconate. D-Altronate <=> 2-Dehydro-3-deoxy-D-gluconate + H2O (R01540, EC 4.2.1.7). Catalysed by altronate hydrolase: L085_06805.
4. 2-Dehydro-3-deoxy-D-gluconate <=> 2-Dehydro-3-deoxy-6-phospho-D-gluconate. Reaction R01541 (L085_03685, L085_04690), as in step 4 of module M00061.
5. 2-Dehydro-3-deoxy-6-phospho-D-gluconate <=> Pyruvate + D-Glyceraldehyde 3-phosphate. Reaction R05605 (L085_05905, L085_14920), as in step 5 of module M00061.

Cysteine biosynthesis, methionine => cysteine (module M00609, partly present)
1. L-Methionine <=> S-Adenosyl-L-methionine. Reaction R00177 (L085_08085), as in step 1 of module M00034.
2. S-Adenosyl-L-methionine <=> S-Adenosyl-L-homocysteine. Reaction R10404. No gene is listed for this step.
3. S-Adenosyl-L-homocysteine <=> S-Ribosyl-L-homocysteine. S-Adenosyl-L-homocysteine + H2O <=> S-Ribosyl-L-homocysteine + Adenine (R00194, EC 3.2.2.9). Catalysed by adenosylhomocysteine nucleosidase: L085_00390.
4. S-Ribosyl-L-homocysteine <=> L-Homocysteine. S-Ribosyl-L-homocysteine <=> (S)-4,5-Dihydroxypentane-2,3-dione + L-Homocysteine (R01291, EC 4.4.1.21). Catalysed by S-ribosylhomocysteine lyase: L085_00100.
